One subsystem of Rpom_02 (C-CoMP-STC/rpom-fba), a genome-scale metabolic model of an organism or community that the file does not name: 10 reactions.
The model file names no subsystems; reactions are grouped by the subsystem or pathway that their identifiers have in BiGG, VMH, KEGG or MetaCyc, so a group may be only a fragment of its pathway.

- 2-phospho-D-glycerate <-> phosphoenolpyruvate + H2O in the cytosol. 2-Phospho-D-glycerate hydro-lyase (EC 4.2.1.11), no gene assigned.
- ADP + phosphoenolpyruvate + H+ -> ATP + pyruvate in the cytosol. ATP:pyruvate O2-phosphotransferase (EC 2.7.1.40), no gene assigned.
- 2-phospho-D-glycerate <-> 3-phospho-D-glycerate in the cytosol. 2-Phospho-D-glycerate 2,3-phosphomutase, no gene assigned.
- ATP + 3-phospho-D-glycerate <-> ADP + 3-phospho-D-glyceroyl-phosphate in the cytosol. ATP:3-phospho-D-glycerate 1-phosphotransferase (EC 2.7.2.3), no gene assigned.
- D-glyceraldehyde 3-phosphate + NAD+ + phosphate <-> 3-phospho-D-glyceroyl-phosphate + NADH + H+ in the cytosol. D-Glyceraldehyde-3-phosphate:NAD+ oxidoreductase(phosphorylating) (EC 1.2.1.12), no gene assigned.
- ATP + D-glucopyranose -> ADP + D-glucopyranose 6-phosphate + H+ in the cytosol. ATP:D-glucose 6-phosphotransferase (EC 2.7.1.1, 2.7.1.2), no gene assigned.
- D-glucopyranose 6-phosphate <-> beta-D-fructofuranose 6-phosphate in the cytosol. beta-D-Glucose 6-phosphate ketol-isomerase (EC 5.3.1.9), no gene assigned.
- ATP + beta-D-fructofuranose 6-phosphate -> ADP + beta-D-fructose 1,6-bisphosphate + H+ in the cytosol. 6-phosphofructokinase (EC 2.7.1.11), no gene assigned.
- beta-D-fructose 1,6-bisphosphate <-> glycerone phosphate + D-glyceraldehyde 3-phosphate in the cytosol. 1,6-Diphosphofructose aldolase (EC 4.1.2.13), no gene assigned.
- D-glyceraldehyde 3-phosphate <-> glycerone phosphate in the cytosol. D-Glyceraldehyde-3-phosphate ketol-isomerase (EC 5.3.1.1), no gene assigned.

Subsystem: homolactic fermentation